AGORA2 Myroides odoratimimus CIP 101113: Butanoate metabolism
Organism: Myroides odoratimimus CIP 101113
6 reactions and 9 genes.
Reactions are grouped by the subsystem they have in other AGORA2 strains.

1. acyl-CoA dehydrogenase (butanoyl-CoA) (ACOAD1), EC 1.3.8.1
   crotonoyl-CoA(4-) + H+ + NADH <=> Butanoyl-CoA + NAD+  (cytoplasm)
   Genes: HMPREF9715_RS17445 or HMPREF9715_RS11350 or HMPREF9715_RS07975 or HMPREF9715_RS14230
   MetaNetX MNXR410

2. R R butanediol dehydrogenase (BTDD_RR), EC 1.1.1.4
   R R 2 3 Butanediol + NAD+ <=> (R)-Acetoin + H+ + NADH  (cytoplasm)
   Genes: HMPREF9715_RS13845
   MetaNetX MNXR79587

3. Hydroxymethylglutaryl-CoA lyase (HMGL), EC 4.1.3.4
   Hydroxymethylglutaryl-CoA => Acetoacetate + Acetyl-CoA  (cytoplasm)
   Genes: HMPREF9715_RS13115
   MetaNetX MNXR2984

4. acetoacetyl-CoA reductase reversible (PHPB2i)
   Acetoacetyl-CoA + H+ + NADPH => (S)-3-hydroxybutanoyl-CoA(4-) + NADP+  (cytoplasm)
   Genes: HMPREF9715_RS10740

5. (S,S)-Butane-2,3-diol:NAD+ oxidoreductase (SBTDOX), EC 1.1.1.76
   (S,S)-2,3-Butanediol + NAD+ <=> (S)-Acetoin + H+ + NADH  (cytoplasm)
   Genes: HMPREF9715_RS13845
   MetaNetX MNXR7182

6. succinate-semialdehyde dehydrogenase (NAD), reversible (SSALxr), EC 1.2.1.16, 1.2.1.24
   H2O + NAD+ + Succinic semialdehyde <=> 2 H+ + NADH + Succinate  (cytoplasm)
   Genes: HMPREF9715_RS13615 or HMPREF9715_RS01220
   MetaNetX MNXR4909